A KEGG organism pathway
Organism: Ligilactobacillus agilis (Prokaryotes > Bacteria > Bacilli > Ligilactobacillus)
Genes are placed on KEGG's reference pathway by orthology. The organism may not use every step.

Reaction sequence 1:
1. beta-D-Glucose 6-phosphate <=> D-Glucono-1,5-lactone 6-phosphate. beta-D-Glucose 6-phosphate + NADP+ <=> D-Glucono-1,5-lactone 6-phosphate + NADPH + H+ (R02736, EC 1.1.1.363, 1.1.1.49). Catalysed by glucose-6-phosphate 1-dehydrogenase: BEN83_06300. Alternatively: beta-D-Glucose 6-phosphate + NAD+ <=> D-Glucono-1,5-lactone 6-phosphate + NADH + H+ (R10907, EC 1.1.1.363). Catalysed by glucose-6-phosphate 1-dehydrogenase: BEN83_06300.
2. D-Glucono-1,5-lactone 6-phosphate <=> 6-Phospho-D-gluconate. D-Glucono-1,5-lactone 6-phosphate + H2O <=> 6-Phospho-D-gluconate (R02035, EC 3.1.1.31). Catalysed by 6-phosphogluconolactonase: BEN83_06925.
3. 6-Phospho-D-gluconate <=> D-Ribulose 5-phosphate. 6-Phospho-D-gluconate + NADP+ <=> D-Ribulose 5-phosphate + CO2 + NADPH + H+ (R01528, EC 1.1.1.44). Catalysed by 6-phosphogluconate dehydrogenase: BEN83_05505. Alternatively: 6-Phospho-D-gluconate + NAD+ <=> D-Ribulose 5-phosphate + CO2 + NADH + H+ (R10221, EC 1.1.1.343). Catalysed by 6-phosphogluconate dehydrogenase: BEN83_05505.

Reaction sequence 2:
1. Acetyl-CoA <=> Acetyl phosphate. Acetyl-CoA + Orthophosphate <=> CoA + Acetyl phosphate (R00230, EC 2.3.1.8). Catalysed by phosphate acetyltransferase: BEN83_00995.
2. Acetyl phosphate <=> Acetate. ATP + Acetate <=> ADP + Acetyl phosphate (R00315, EC 2.7.2.1). Catalysed by acetate kinase: BEN83_02145, BEN83_07985, BEN83_09360.

Reaction sequence 3 (genes listed for only part of it):
1. beta-D-Glucose 6-phosphate <=> D-Glucono-1,5-lactone 6-phosphate. Reaction R02736 (BEN83_06300), as in step 1 of reaction sequence 1. Alternatively: Reaction R10907 (BEN83_06300), as in step 1 of reaction sequence 1.
2. D-Glucono-1,5-lactone 6-phosphate <=> 6-Phospho-D-gluconate. Reaction R02035 (BEN83_06925), as in step 2 of reaction sequence 1.
3. 6-Phospho-D-gluconate <=> D-Ribulose 5-phosphate. Reaction R01528 (BEN83_05505), as in step 3 of reaction sequence 1. Alternatively: Reaction R10221 (BEN83_05505), as in step 3 of reaction sequence 1.
4. D-Ribulose 5-phosphate <=> D-Xylulose 5-phosphate (R01529, EC 5.1.3.1). Catalysed by ribulose-phosphate 3-epimerase: BEN83_06655.
5. From the product of step 3: D-Ribulose 5-phosphate <=> D-Ribose 5-phosphate. D-Ribose 5-phosphate <=> D-Ribulose 5-phosphate (R01056, EC 5.3.1.6). Catalysed by ribose 5-phosphate isomerase A: BEN83_00555, BEN83_02605.
6. D-Ribose 5-phosphate + D-Xylulose 5-phosphate <=> Sedoheptulose 7-phosphate + D-Glyceraldehyde 3-phosphate. Reaction R01641. No gene is listed for this step.
7. Sedoheptulose 7-phosphate + D-Glyceraldehyde 3-phosphate <=> D-Erythrose 4-phosphate + D-Fructose 6-phosphate. Reaction R08575. No gene is listed for this step.
8. D-Erythrose 4-phosphate + D-Xylulose 5-phosphate <=> D-Fructose 6-phosphate + D-Glyceraldehyde 3-phosphate. Reaction R01067. No gene is listed for this step.
9. D-Fructose 6-phosphate <=> alpha-D-Glucose 6-phosphate. alpha-D-Glucose 6-phosphate <=> D-Fructose 6-phosphate (R13199, EC 5.3.1.9). Catalysed by glucose-6-phosphate isomerase: pgi (BEN83_01405).
10. alpha-D-Glucose 6-phosphate <=> beta-D-Glucose 6-phosphate (R02739, EC 5.3.1.9). Catalysed by glucose-6-phosphate isomerase: pgi.

Reaction sequence 4 (genes listed for only part of it):
1. CO2 + D-Ribulose 1,5-bisphosphate <=> 3-Phospho-D-glycerate. Reaction R00024. No gene is listed for this step.
2. 3-Phospho-D-glycerate <=> 3-Phospho-D-glyceroyl phosphate. ATP + 3-Phospho-D-glycerate <=> ADP + 3-Phospho-D-glyceroyl phosphate (R01512, EC 2.7.2.3). Catalysed by phosphoglycerate kinase: BEN83_00940.
3. 3-Phospho-D-glyceroyl phosphate <=> D-Glyceraldehyde 3-phosphate. D-Glyceraldehyde 3-phosphate + Orthophosphate + NAD+ <=> 3-Phospho-D-glyceroyl phosphate + NADH + H+ (R01061, EC 1.2.1.12). Catalysed by glyceraldehyde 3-phosphate dehydrogenase (phosphorylating): BEN83_00935.
4. D-Glyceraldehyde 3-phosphate <=> Glycerone phosphate (R01015, EC 5.3.1.1). Catalysed by triosephosphate isomerase (TIM): BEN83_00945.
5. D-Glyceraldehyde 3-phosphate + Glycerone phosphate <=> D-Fructose 1,6-bisphosphate. D-Fructose 1,6-bisphosphate <=> Glycerone phosphate + D-Glyceraldehyde 3-phosphate (R01068, EC 4.1.2.13). Catalysed by fructose-bisphosphate aldolase, class II: BEN83_01315.
6. D-Fructose 1,6-bisphosphate <=> D-Fructose 6-phosphate. Reaction R00762. No gene is listed for this step.
7. D-Fructose 6-phosphate + D-Glyceraldehyde 3-phosphate <=> D-Erythrose 4-phosphate + D-Xylulose 5-phosphate. Reaction R01067. No gene is listed for this step.
8. D-Erythrose 4-phosphate + Glycerone phosphate <=> Sedoheptulose 1,7-bisphosphate. Sedoheptulose 1,7-bisphosphate <=> Glycerone phosphate + D-Erythrose 4-phosphate (R01829, EC 4.1.2.13). Catalysed by fructose-bisphosphate aldolase, class II: BEN83_01315.
9. From the product of step 7: D-Erythrose 4-phosphate + D-Fructose 6-phosphate <=> Sedoheptulose 7-phosphate + D-Glyceraldehyde 3-phosphate. Reaction R08575. No gene is listed for this step.
10. From the product of step 8: Sedoheptulose 1,7-bisphosphate <=> Sedoheptulose 7-phosphate. Reaction R01845. No gene is listed for this step.
11. Sedoheptulose 7-phosphate + D-Glyceraldehyde 3-phosphate <=> D-Ribose 5-phosphate + D-Xylulose 5-phosphate. Reaction R01641. No gene is listed for this step.
12. D-Ribose 5-phosphate <=> D-Ribulose 5-phosphate. Reaction R01056 (BEN83_00555, BEN83_02605), as in step 5 of reaction sequence 3.
13. From the product of step 11: D-Xylulose 5-phosphate <=> D-Ribulose 5-phosphate. Reaction R01529 (BEN83_06655), as in step 4 of reaction sequence 3.
14. D-Ribulose 5-phosphate <=> D-Ribulose 1,5-bisphosphate. Reaction R01523. No gene is listed for this step.

Further reactions:
Acetyl-CoA <=> Malonyl-CoA. ATP + Acetyl-CoA + HCO3- <=> ADP + Orthophosphate + Malonyl-CoA (R00742, EC 6.4.1.2). Catalysed by acetyl-CoA carboxylase, biotin carboxylase subunit: BEN83_06340; acetyl-CoA carboxylase carboxyl transferase subunit alpha: BEN83_06330; acetyl-CoA carboxylase carboxyl transferase subunit beta: BEN83_06335; acetyl-CoA carboxylase biotin carboxyl carrier protein: BEN83_06350.
Acetoacetyl-CoA <=> Acetyl-CoA. 2 Acetyl-CoA <=> CoA + Acetoacetyl-CoA (R00238, EC 2.3.1.9). Catalysed by acetyl-CoA C-acetyltransferase: BEN83_08700.
Catechol <=> 2-Hydroxymuconate semialdehyde. Catechol + Oxygen <=> 2-Hydroxymuconate semialdehyde (R00816, EC 1.13.11.2). Catalysed by catechol 2,3-dioxygenase: BEN83_07385.
2-Hydroxymuconate <=> gamma-Oxalocrotonate (R03966, EC 5.3.2.6). Catalysed by 4-oxalocrotonate tautomerase: BEN83_05195.
4-Methylcatechol <=> 2-Hydroxy-5-methyl-cis,cis-muconic semialdehyde. 4-Methylcatechol + Oxygen <=> 2-Hydroxy-5-methyl-cis,cis-muconic semialdehyde (R05295, EC 1.13.11.2). Catalysed by catechol 2,3-dioxygenase: BEN83_07385.
2-Hydroxy-5-methyl-cis,cis-muconate <=> 2-Oxo-5-methyl-cis-muconate (R05389, EC 5.3.2.6). Catalysed by 4-oxalocrotonate tautomerase: BEN83_05195.
Pyruvate <=> Oxaloacetate. ATP + Pyruvate + HCO3- <=> ADP + Orthophosphate + Oxaloacetate (R00344, EC 6.4.1.1). Catalysed by pyruvate carboxylase: BEN83_05595.
Isocitrate <=> cis-Aconitate. Isocitrate <=> cis-Aconitate + H2O (R01900, EC 4.2.1.3). Catalysed by aconitate hydratase A / 2-methylisocitrate dehydratase: BEN83_08375.
cis-Aconitate <=> Citrate. Citrate <=> cis-Aconitate + H2O (R01325, EC 4.2.1.3). Catalysed by aconitate hydratase A / 2-methylisocitrate dehydratase: BEN83_08375.
(R)-3-Hydroxybutanoyl-CoA <=> Crotonoyl-CoA. (R)-3-Hydroxybutanoyl-CoA <=> Crotonoyl-CoA + H2O (R03027, EC 4.2.1.55). Catalysed by 3-hydroxybutyryl-CoA dehydratase: BEN83_06105.
2-Oxoglutarate <=> L-Glutamate. L-Glutamate + NADP+ + H2O <=> 2-Oxoglutarate + Ammonia + NADPH + H+ (R00248, EC 1.4.1.4). Catalysed by glutamate dehydrogenase (NADP+): BEN83_07590.
5-Oxopentanoate <=> Glutarate. 5-Oxopentanoate + NAD+ + H2O <=> Glutarate + NADH + H+ (R02401, EC 1.2.1.20). Catalysed by succinate-semialdehyde dehydrogenase / glutarate-semialdehyde dehydrogenase: BEN83_08065, BEN83_08690.
Glycine <=> L-Serine. 5,10-Methylenetetrahydrofolate + Glycine + H2O <=> Tetrahydrofolate + L-Serine (R00945, EC 2.1.2.1). Catalysed by glycine hydroxymethyltransferase: glyA (BEN83_04040).
D-Glycerate <=> 2-Phospho-D-glycerate. D-Glycerate + ATP <=> 2-Phospho-D-glycerate + ADP (R08572, EC 2.7.1.165). Catalysed by glycerate 2-kinase: BEN83_09310.
2-Phospho-D-glycerate <=> Phosphoenolpyruvate. 2-Phospho-D-glycerate <=> Phosphoenolpyruvate + H2O (R00658, EC 4.2.1.11). Catalysed by enolase 1/2/3: BEN83_00950.
4-Methylbenzyl alcohol <=> p-Tolualdehyde. 4-Methylbenzyl alcohol + NAD+ <=> p-Tolualdehyde + NADH + H+ (R05282, EC 1.1.1.90). Catalysed by aryl-alcohol dehydrogenase: BEN83_09565.
2-Methylbenzyl alcohol <=> 2-Methylbenzaldehyde. 2-Methylbenzyl alcohol + NAD+ <=> 2-Methylbenzaldehyde + NADH + H+ (R05348, EC 1.1.1.90). Catalysed by aryl-alcohol dehydrogenase: BEN83_09565.
3-Methylbenzyl alcohol <=> 3-Methylbenzaldehyde. 3-Methylbenzyl alcohol + NAD+ <=> 3-Methylbenzaldehyde + NADH + H+ (R05347, EC 1.1.1.90). Catalysed by aryl-alcohol dehydrogenase: BEN83_09565.
Formate + Tetrahydrofolate <=> 10-Formyltetrahydrofolate. Tetrahydrofolate + Formate + ATP <=> ADP + Orthophosphate + 10-Formyltetrahydrofolate (R00943, EC 6.3.4.3). Catalysed by formate--tetrahydrofolate ligase: BEN83_04275.
10-Formyltetrahydrofolate <=> 5,10-Methenyltetrahydrofolate. 5,10-Methenyltetrahydrofolate + H2O <=> 10-Formyltetrahydrofolate + H+ (R01655, EC 3.5.4.9). Catalysed by methylenetetrahydrofolate dehydrogenase (NADP+) / methenyltetrahydrofolate cyclohydrolase: BEN83_05410.
5,10-Methenyltetrahydrofolate <=> 5,10-Methylenetetrahydrofolate. 5,10-Methylenetetrahydrofolate + NADP+ <=> 5,10-Methenyltetrahydrofolate + NADPH (R01220, EC 1.5.1.5). Catalysed by methylenetetrahydrofolate dehydrogenase (NADP+) / methenyltetrahydrofolate cyclohydrolase: BEN83_05410.
L-Aspartate <=> 4-Phospho-L-aspartate. ATP + L-Aspartate <=> ADP + 4-Phospho-L-aspartate (R00480, EC 2.7.2.4). Catalysed by aspartate kinase: BEN83_05780, BEN83_05790.
4-Phospho-L-aspartate <=> L-Aspartate 4-semialdehyde. L-Aspartate 4-semialdehyde + Orthophosphate + NADP+ <=> 4-Phospho-L-aspartate + NADPH + H+ (R02291, EC 1.2.1.11). Catalysed by aspartate-semialdehyde dehydrogenase: BEN83_05455.
D-Fructose 6-phosphate <=> D-Fructose 1,6-bisphosphate. ATP + D-Fructose 6-phosphate <=> ADP + D-Fructose 1,6-bisphosphate (R00756, EC 2.7.1.11). Catalysed by 6-phosphofructokinase 1: BEN83_04330.
Oxaloacetate <=> Phosphoenolpyruvate. ATP + Oxaloacetate <=> ADP + Phosphoenolpyruvate + CO2 (R00341, EC 4.1.1.49). Catalysed by phosphoenolpyruvate carboxykinase (ATP): BEN83_07030.
Benzyl alcohol <=> Benzaldehyde. Benzyl alcohol + NAD+ <=> Benzaldehyde + NADH + H+ (R01763, EC 1.1.1.90). Catalysed by aryl-alcohol dehydrogenase: BEN83_09565.
(Z)-But-2-ene-1,2,3-tricarboxylate <=> (2S,3R)-3-Hydroxybutane-1,2,3-tricarboxylate. (2S,3R)-3-Hydroxybutane-1,2,3-tricarboxylate <=> (Z)-But-2-ene-1,2,3-tricarboxylate + H2O (R04425, EC 4.2.1.99). Catalysed by aconitate hydratase A / 2-methylisocitrate dehydratase: BEN83_08375.
Pyruvate <=> Phosphoenolpyruvate. ATP + Pyruvate <=> ADP + Phosphoenolpyruvate (R00200, EC 2.7.1.40). Catalysed by pyruvate kinase: BEN83_04325.
Pyruvate <=> Acetyl-CoA. Pyruvate + CoA + NAD+ <=> Acetyl-CoA + CO2 + NADH + H+ (R00209, EC 1.2.1.104). Catalysed by pyruvate dehydrogenase E1 component subunit alpha: BEN83_09920; pyruvate dehydrogenase E1 component subunit beta: BEN83_09925; dihydrolipoyl dehydrogenase: BEN83_09935; pyruvate dehydrogenase E2 component (dihydrolipoyllysine-residue acetyltransferase): BEN83_09930.
Pyruvate <=> Acetyl-CoA. Acetyl-CoA + Formate <=> CoA + Pyruvate (R00212, EC 2.3.1.54). Catalysed by formate C-acetyltransferase: BEN83_01260.
Succinate semialdehyde <=> Succinate. Succinate semialdehyde + NAD+ + H2O <=> Succinate + NADH + H+ (R00713, EC 1.2.1.16). Catalysed by succinate-semialdehyde dehydrogenase / glutarate-semialdehyde dehydrogenase: BEN83_08065, BEN83_08690.
Succinate semialdehyde <=> Succinate. Succinate semialdehyde + NADP+ + H2O <=> Succinate + NADPH + H+ (R00714, EC 1.2.1.16, 1.2.1.79). Catalysed by succinate-semialdehyde dehydrogenase / glutarate-semialdehyde dehydrogenase: BEN83_08065, BEN83_08690.
2-Oxoglutarate <=> Succinyl-CoA. 2-Oxoglutarate + CoA + NAD+ <=> Succinyl-CoA + CO2 + NADH + H+ (R08549, EC 1.2.1.105). Catalysed by dihydrolipoyl dehydrogenase: BEN83_09935.
3-Phospho-D-glycerate <=> 3-Phosphonooxypyruvate. 3-Phospho-D-glycerate + NAD+ <=> 3-Phosphonooxypyruvate + NADH + H+ (R01513, EC 1.1.1.95). Catalysed by D-3-phosphoglycerate dehydrogenase / 2-oxoglutarate reductase: BEN83_08660.
D-Fructose 6-phosphate <=> D-Erythrose 4-phosphate. D-Fructose 6-phosphate + Orthophosphate <=> Acetyl phosphate + D-Erythrose 4-phosphate + H2O (R00761, EC 4.1.2.22). Catalysed by xylulose-5-phosphate/fructose-6-phosphate phosphoketolase: BEN83_08140.
D-Ribose 5-phosphate <=> 5-Phospho-alpha-D-ribose 1-diphosphate. ATP + D-Ribose 5-phosphate <=> AMP + 5-Phospho-alpha-D-ribose 1-diphosphate (R01049, EC 2.7.6.1). Catalysed by ribose-phosphate pyrophosphokinase: BEN83_07830, BEN83_08510.
D-Lysine <=> 6-Amino-2-oxohexanoate. D-Lysine + 2-Oxo acid <=> 6-Amino-2-oxohexanoate + D-Amino acid (R02851, EC 2.6.1.21). Catalysed by D-alanine transaminase: BEN83_08165.
L-Serine <=> O-Acetyl-L-serine. L-Serine + Acetyl-CoA <=> O-Acetyl-L-serine + CoA (R00586, EC 2.3.1.30). Catalysed by serine O-acetyltransferase: BEN83_10200.
L-Serine <=> 5,10-Methylenetetrahydromethanopterin. L-Serine + 5,6,7,8-Tetrahydromethanopterin <=> 5,10-Methylenetetrahydromethanopterin + Glycine + H2O (R09099, EC 2.1.2.1). Catalysed by glycine hydroxymethyltransferase: glyA.
2-Phospho-D-glycerate <=> 3-Phospho-D-glycerate (R01518, EC 5.4.2.11). Catalysed by 2,3-bisphosphoglycerate-dependent phosphoglycerate mutase: BEN83_07390, gpmA (BEN83_08095).
alpha-D-Glucose 6-phosphate <=> beta-D-Fructose 6-phosphate (R02740, EC 5.3.1.9). Catalysed by glucose-6-phosphate isomerase: pgi.
2,3-Dihydroxytoluene <=> 2-Hydroxy-6-keto-2,4-heptadienoate. 2,3-Dihydroxytoluene + Oxygen <=> 2-Hydroxy-6-keto-2,4-heptadienoate (R04089, EC 1.13.11.2). Catalysed by catechol 2,3-dioxygenase: BEN83_07385.
L-Aspartate 4-semialdehyde <=> (2S,4S)-4-Hydroxy-2,3,4,5-tetrahydrodipicolinate. L-Aspartate 4-semialdehyde + Pyruvate <=> (2S,4S)-4-Hydroxy-2,3,4,5-tetrahydrodipicolinate + H2O (R10147, EC 4.3.3.7). Catalysed by 4-hydroxy-tetrahydrodipicolinate synthase: BEN83_05540.
Ammonia <=> L-Glutamine. ATP + L-Glutamate + Ammonia <=> ADP + Orthophosphate + L-Glutamine (R00253, EC 6.3.1.2). Catalysed by glutamine synthetase: BEN83_06710.
3'-Phosphoadenylyl sulfate <=> Adenylyl sulfate. 3'-Phosphoadenylyl sulfate + H2O <=> Adenylyl sulfate + Orthophosphate (R00508, EC 3.1.3.7). Catalysed by bifunctional oligoribonuclease and PAP phosphatase NrnA: BEN83_06290.
D-Glucose 1-phosphate <=> UDP-glucose. UTP + D-Glucose 1-phosphate <=> Diphosphate + UDP-glucose (R00289, EC 2.7.7.9). Catalysed by UTP--glucose-1-phosphate uridylyltransferase: BEN83_00075, BEN83_04695.
(R)-Lactate <=> Pyruvate. (R)-Lactate + NAD+ <=> Pyruvate + NADH + H+ (R00704, EC 1.1.1.28). Catalysed by D-lactate dehydrogenase: BEN83_05345, BEN83_06760.
D-Fructose 1-phosphate <=> Glycerone phosphate. D-Fructose 1-phosphate <=> Glycerone phosphate + D-Glyceraldehyde (R02568, EC 4.1.2.13). Catalysed by fructose-bisphosphate aldolase, class II: BEN83_01315.
alpha-D-Glucose <=> beta-D-Glucose (R01602, EC 5.1.3.3). Catalysed by aldose 1-epimerase: BEN83_08120.
beta-D-Glucose <=> beta-D-Glucose 6-phosphate. ATP + beta-D-Glucose <=> ADP + beta-D-Glucose 6-phosphate (R01600, EC 2.7.1.2). Catalysed by glucokinase: BEN83_06740.
alpha-D-Glucose <=> alpha-D-Glucose 6-phosphate. ATP + alpha-D-Glucose <=> ADP + alpha-D-Glucose 6-phosphate (R01786, EC 2.7.1.2). Catalysed by glucokinase: BEN83_06740.
D-Glucose 1-phosphate <=> alpha-D-Glucose 6-phosphate (R00959, EC 5.4.2.2). Catalysed by phosphoglucomutase: BEN83_00865.
Benzoyl phosphate <=> Benzoate. Benzoyl phosphate + H2O <=> Benzoate + Orthophosphate (R01421, EC 3.6.1.7). Catalysed by acylphosphatase: BEN83_05485, BEN83_08070.
L-Homoserine <=> O-Phospho-L-homoserine. ATP + L-Homoserine <=> ADP + O-Phospho-L-homoserine (R01771, EC 2.7.1.39). Catalysed by homoserine kinase: BEN83_10050.
O-Phospho-L-homoserine <=> L-Threonine. O-Phospho-L-homoserine + H2O <=> L-Threonine + Orthophosphate (R01466, EC 4.2.3.1). Catalysed by threonine synthase: BEN83_10040.
L-Homoserine <=> L-Aspartate 4-semialdehyde. L-Homoserine + NAD+ <=> L-Aspartate 4-semialdehyde + NADH + H+ (R01773, EC 1.1.1.3). Catalysed by homoserine dehydrogenase: BEN83_10045.
L-Homoserine <=> L-Aspartate 4-semialdehyde. L-Homoserine + NADP+ <=> L-Aspartate 4-semialdehyde + NADPH + H+ (R01775, EC 1.1.1.3). Catalysed by homoserine dehydrogenase: BEN83_10045.
L-Homoserine <=> O-Succinyl-L-homoserine. Succinyl-CoA + L-Homoserine <=> CoA + O-Succinyl-L-homoserine (R01777, EC 2.3.1.46). Catalysed by homoserine O-succinyltransferase/O-acetyltransferase: BEN83_00475.
(S)-Lactate <=> Pyruvate. (S)-Lactate + NAD+ <=> Pyruvate + NADH + H+ (R00703, EC 1.1.1.27). Catalysed by L-lactate dehydrogenase: BEN83_00160, BEN83_07615.
(S)-Lactate <=> (S)-Malate. (S)-Malate <=> (S)-Lactate + CO2 (R11074, EC 4.1.1.101). Catalysed by malolactic enzyme: BEN83_08515.
LL-2,6-Diaminoheptanedioate <=> meso-2,6-Diaminoheptanedioate (R02735, EC 5.1.1.7). Catalysed by diaminopimelate epimerase: BEN83_05695.
meso-2,6-Diaminoheptanedioate <=> L-Lysine. meso-2,6-Diaminoheptanedioate <=> L-Lysine + CO2 (R00451, EC 4.1.1.20). Catalysed by diaminopimelate decarboxylase: BEN83_05190.
D-Fructose <=> D-Fructose 1-phosphate. Protein N(pi)-phospho-L-histidine + D-Fructose <=> Protein histidine + D-Fructose 1-phosphate (R03232, EC 2.7.1.202). Catalysed by fructose PTS system EIIBC or EIIC component: BEN83_09975.
2-Carboxy-2,5-dihydro-5-oxofuran-2-acetate <=> 2-Oxo-2,3-dihydrofuran-5-acetate. 2-Carboxy-2,5-dihydro-5-oxofuran-2-acetate <=> 2-Oxo-2,3-dihydrofuran-5-acetate + CO2 (R03470, EC 4.1.1.44). Catalysed by 4-carboxymuconolactone decarboxylase: BEN83_09905.
O-Phospho-L-serine <=> 3-Phosphonooxypyruvate. O-Phospho-L-serine + 2-Oxoglutarate <=> 3-Phosphonooxypyruvate + L-Glutamate (R04173, EC 2.6.1.52). Catalysed by phosphoserine aminotransferase: BEN83_08665.
2,3,4,5-Tetrahydrodipicolinate <=> (2S,4S)-4-Hydroxy-2,3,4,5-tetrahydrodipicolinate. 2,3,4,5-Tetrahydrodipicolinate + NAD+ + H2O <=> (2S,4S)-4-Hydroxy-2,3,4,5-tetrahydrodipicolinate + NADH + H+ (R04198, EC 1.17.1.8). Catalysed by 4-hydroxy-tetrahydrodipicolinate reductase: BEN83_04180.
2,3,4,5-Tetrahydrodipicolinate <=> (2S,4S)-4-Hydroxy-2,3,4,5-tetrahydrodipicolinate. 2,3,4,5-Tetrahydrodipicolinate + NADP+ + H2O <=> (2S,4S)-4-Hydroxy-2,3,4,5-tetrahydrodipicolinate + NADPH + H+ (R04199, EC 1.17.1.8). Catalysed by 4-hydroxy-tetrahydrodipicolinate reductase: BEN83_04180.
N-Succinyl-LL-2,6-diaminoheptanedioate <=> N-Succinyl-2-L-amino-6-oxoheptanedioate. N-Succinyl-LL-2,6-diaminoheptanedioate + 2-Oxoglutarate <=> N-Succinyl-2-L-amino-6-oxoheptanedioate + L-Glutamate (R04475, EC 2.6.1.17). Catalysed by acetylornithine/N-succinyldiaminopimelate aminotransferase: argD (BEN83_00015).
3-Sulfocatechol <=> 2-Hydroxymuconate. 3-Sulfocatechol + Oxygen + H2O <=> 2-Hydroxymuconate + Sulfite (R07795, EC 1.13.11.2). Catalysed by catechol 2,3-dioxygenase: BEN83_07385.
Chloroacetic acid <=> Glycolate. Chloroacetic acid + H2O <=> Glycolate + Hydrochloric acid (R05287, EC 3.8.1.2). Catalysed by 2-haloacid dehalogenase: BEN83_04405.
3-Vinylcatechol <=> 2-Hydroxy-6-oxoocta-2,4,7-trienoate. 3-Vinylcatechol + Oxygen <=> 2-Hydroxy-6-oxoocta-2,4,7-trienoate (R05404, EC 1.13.11.2). Catalysed by catechol 2,3-dioxygenase: BEN83_07385.
4-Chlorocatechol <=> 5-Chloro-2-hydroxymuconic semialdehyde. 4-Chlorocatechol + Oxygen <=> 5-Chloro-2-hydroxymuconic semialdehyde (R05406, EC 1.13.11.2). Catalysed by catechol 2,3-dioxygenase: BEN83_07385.
Methanesulfonic acid <=> Sulfite. Methanesulfonic acid + Reduced FMN + Oxygen <=> FMN + Sulfite + H2O + Formaldehyde (R10206, EC 1.14.14.34, 1.14.14.5). Catalysed by FMN reductase: BEN83_01450.

This pathway is Microbial metabolism in diverse environments - Ligilactobacillus agilis.
KEGG pathway lagl01120
Class: Pathway map

Modules complete in this genome:
Pentose phosphate pathway, oxidative phase, glucose-6P => ribulose-5P (M00006)
Phosphate acetyltransferase-acetate kinase pathway, acetyl-CoA => acetate (M00579)

Related pathways:
Glycolysis / Gluconeogenesis; Citrate cycle (TCA cycle); Pentose phosphate pathway; Fructose and mannose metabolism; Purine metabolism; Glycine, serine and threonine metabolism; Lysine biosynthesis; Lysine degradation; Tyrosine metabolism; Phenylalanine metabolism; Chlorocyclohexane and chlorobenzene degradation; Benzoate degradation; Inositol phosphate metabolism; Pyruvate metabolism; Xylene degradation; Glyoxylate and dicarboxylate metabolism; Methane metabolism; Carbon fixation by Calvin cycle; Other carbon fixation pathways; Vitamin B6 metabolism; Nicotinate and nicotinamide metabolism; Nitrogen metabolism; Sulfur metabolism
